Valine, leucine and isoleucine biosynthesis in Alicycliphilus denitrificans
Subsystem of 179636.0 (lanl/friendlyNets), a genome-scale metabolic model of Alicycliphilus denitrificans. It holds 11 reactions and 18 genes.
The model file names no subsystems; reactions are grouped by the subsystem or pathway that their identifiers have in BiGG, VMH, KEGG or MetaCyc, so a group may be only a fragment of its pathway.

1. (R)-2,3-Dihydroxy-3-methylpentanoate:NADP+ oxidoreductase (isomerizing) (rxn03435_c0), EC 1.1.1.86
   2,3-Dihydroxy-3-methylvalerate + NADP <-> (R)-3-Hydroxy-3-methyl-2-oxopentanoate + NADPH + H+  (cytosol)
   Genes: QKD43717.1

2. L-Valine:pyruvate aminotransferase (rxn00904_c0), EC 2.6.1.66
   L-Valine + Pyruvate <-> L-Alanine + 3-Methyl-2-oxobutanoate  (cytosol)
   Genes: QKD44418.1

3. acetyl-CoA:3-methyl-2-oxobutanoate C-acetyltransferase (thioester-hydrolysing, carboxymethyl-forming) (rxn00902_c0), EC 2.3.3.13, 4.1.3.12
   H2O + Acetyl-CoA + 3-Methyl-2-oxobutanoate -> 2-Isopropylmalate + CoA + H+  (cytosol)
   Genes: QKD43725.1 or QKD43724.1

4. 2-Isopropylmalate hydro-lyase (rxn02789_c0), EC 4.2.1.33
   2-Isopropylmalate <-> H2O + 2-Isopropylmaleate  (cytosol)
   Genes: ((QKD45026.1 or QKD45240.1 or QKD45363.1) and (QKD42450.1 or QKD45024.1 or QKD45239.1 or QKD45362.1)) or QKD42450.1 or QKD45024.1 or QKD45239.1 or QKD45362.1 or QKD45026.1 or QKD45240.1 or QKD45363.1

5. 3-Isopropylmalate hydro-lyase (rxn02811_c0), EC 4.2.1.33
   3-Isopropylmalate <-> 2-Isopropylmaleate + H2O  (cytosol)
   Genes: ((QKD45026.1 or QKD45240.1 or QKD45363.1) and (QKD42450.1 or QKD45024.1 or QKD45239.1 or QKD45362.1)) or QKD42450.1 or QKD45024.1 or QKD45239.1 or QKD45362.1 or QKD45026.1 or QKD45240.1 or QKD45363.1

6. 3-Isopropylmalate:NAD+ oxidoreductase (rxn03062_c0), EC 1.1.1.85
   NAD + 3-Isopropylmalate <-> 2-isopropyl-3-oxosuccinate + NADH + H+  (cytosol)
   Genes: QKD45027.1 or QKD42968.1

7. 2-Oxo-4-methyl-3-carboxypentanoate decarboxylation (rxn01208_c0)
   H+ + 2-isopropyl-3-oxosuccinate -> CO2 + 4MOP  (cytosol)

8. (R)-2,3-Dihydroxy-3-methylpentanoate hydro-lyase (rxn03437_c0), EC 4.2.1.9
   2,3-Dihydroxy-3-methylvalerate -> H2O + 3MOP  (cytosol)
   Genes: QKD45211.1 or QKD45210.1

9. (2R,3S)-3-methylmalate:NAD+ oxidoreductase (rxn00735_c0), EC 1.1.1.85
   NADH + CO2 + 2-Oxobutyrate <-> D-erythro-3-Methylmalate + NAD  (cytosol)
   Genes: QKD45027.1 or QKD42968.1

10. (R)-2,3-Dihydroxy-3-methylbutanoate:NADP+ oxidoreductase (isomerizing) (rxn03068_c0), EC 1.1.1.86
   NADP + 2,3-Dihydroxy-isovalerate <-> 2-Oxo-3-hydroxyisovalerate + NADPH + H+  (cytosol)
   Genes: QKD43717.1

11. pyruvate:2-oxobutanoate acetaldehydetransferase (decarboxylating) (rxn08043_c0), EC 2.2.1.6
   Pyruvate + H+ + 2-Oxobutyrate -> 2-Aceto-2-hydroxybutanoate + CO2  (cytosol)
   Genes: QKD43716.1 or QKD43573.1 or QKD43715.1

Genes: QKD43725.1, QKD43724.1, QKD43717.1, QKD44418.1, QKD45026.1, QKD45240.1, QKD45363.1, QKD42450.1, QKD45024.1, QKD45239.1, QKD45362.1, QKD45027.1, QKD42968.1, QKD45211.1, QKD45210.1, QKD43716.1, QKD43573.1, QKD43715.1